One subsystem of Path2Models BMID000000140370, a genome-scale metabolic model of Starkeya novella (strain ATCC 8093 / DSM 506 / CCM 1077 / IAM 12100 / NBRC 12443 / NCIB 9113): 27 reactions and 55 genes.
The model assigns no subsystems; reactions are grouped by the KEGG pathway of their KEGG reaction, so a group may be only a fragment of its pathway. Arrows are two-way because the pipeline did not curate directions.

1. selenophosphate:L-seryl-tRNASec selenium transferase, EC 2.9.1.1
   H(+) + phosphate + L-selenocysteinyl-tRNA(Sec) ⇌ selenophosphate + L-seryl-tRNA(Sec)  (intracellular)
   Genes: Snov_3508 or MetaCyc_GCS4_3550_MONOMER

2. L-serine:tRNASec ligase (AMP-forming), EC 6.1.1.11
   H(+) + ATP + L-serine + tRNA(Sec) ⇌ diphosphate(3-) + AMP + L-seryl-tRNA(Sec)  (intracellular)
   Genes: Snov_1881 or MetaCyc_GCS4_1905_MONOMER

3. L-glutamate:tRNA(Glu) ligase (AMP-forming), EC 6.1.1.17, 6.1.1.24
   ATP + L-glutamate + tRNA(Glu) ⇌ diphosphate(3-) + AMP + L-glutamyl-tRNA(Glu)  (intracellular)
   Genes: Snov_0914 or Snov_1824 or MetaCyc_GCS4_924_MONOMER or MetaCyc_GCS4_1847_MONOMER

4. Glu-tRNA(Gln):L-glutamine amido-ligase(ADP-forming), EC 6.3.5.7
   H2O + ATP + L-glutamine zwitterion + L-glutamyl-tRNA(Glu) ⇌ 2 H(+) + ADP + L-glutamate + Gln-tRNA(Gln) + phosphate  (intracellular)
   Genes: Snov_0644 or Snov_1525 or Snov_1526 or Snov_1530 or Snov_2864 or Snov_3604 or MetaCyc_GCS4_1541_MONOMER or MetaCyc_GCS4_1542_MONOMER or MetaCyc_GCS4_1546_MONOMER

5. L-Glutamine:tRNA(Gln) ligase (AMP-forming), EC 6.1.1.18
   H(+) + diphosphate(3-) + AMP + Gln-tRNA(Gln) ⇌ ATP + L-glutamine zwitterion + tRNA(Gln)  (intracellular)

6. Asp-tRNA(Asn):L-glutamine amido-ligase (ADP-forming), EC 6.3.5.6
   H2O + ATP + L-glutamine zwitterion + L-aspartyl-tRNA(Asn) ⇌ 2 H(+) + ADP + L-glutamate + Asn-tRNA(Asn) + phosphate  (intracellular)
   Genes: Snov_0644 or Snov_1525 or Snov_1526 or Snov_1530 or Snov_2864 or Snov_3604 or MetaCyc_GCS4_1541_MONOMER or MetaCyc_GCS4_1542_MONOMER or MetaCyc_GCS4_1546_MONOMER

7. L-Asparagine:tRNA(Asn) ligase (AMP-forming), EC 6.1.1.22
   H(+) + diphosphate(3-) + AMP + Asn-tRNA(Asn) ⇌ L-asparagine zwitterion + ATP + tRNA(Asn)  (intracellular)

8. L-Aspartate:tRNAAsp ligase (AMP-forming), EC 6.1.1.-, 6.1.1.23
   ATP + L-aspartate(1-) + tRNA(Asn) ⇌ diphosphate(3-) + AMP + L-aspartyl-tRNA(Asn)  (intracellular)

9. L-Aspartate:tRNA(Asp) ligase (AMP-forming), EC 6.1.1.12, 6.1.1.23
   ATP + L-aspartate(1-) + tRNA(Asp) ⇌ diphosphate(3-) + AMP + L-aspartyl-tRNA(Asn)  (intracellular)
   Genes: Snov_1120 or MetaCyc_GCS4_1131_MONOMER

10. L-Isoleucine:tRNA(Ile) ligase (AMP-forming), EC 6.1.1.5
   H(+) + diphosphate(3-) + AMP + L-isoleucyl-tRNA(Ile) ⇌ L-isoleucine zwitterion + ATP + tRNA(Ile)  (intracellular)
   Genes: Snov_3882 or MetaCyc_GCS4_3931_MONOMER

11. L-Histidine:tRNA(His) ligase (AMP-forming), EC 6.1.1.21
   H(+) + diphosphate(3-) + AMP + L-histidyl-tRNA(His) ⇌ L-histidine zwitterion + ATP + tRNA(His)  (intracellular)
   Genes: Snov_4457 or MetaCyc_GCS4_4507_MONOMER

12. L-Phenylalanine:tRNA(Ala) ligase (AMP-forming), EC 6.1.1.20
   H(+) + diphosphate(3-) + AMP + L-phenylalanyl-tRNA(Phe) ⇌ ATP + tRNA(Phe) + L-phenylalanine  (intracellular)
   Genes: Snov_0314 or Snov_0315 or MetaCyc_GCS4_320_MONOMER or MetaCyc_GCS4_321_MONOMER

13. L-Arginine:tRNA(Arg) ligase (AMP-forming), EC 6.1.1.19
   2 H(+) + diphosphate(3-) + AMP + Arg-tRNA(Arg) ⇌ ATP + L-argininium(1+) + tRNA(Arg)  (intracellular)
   Genes: Snov_1890 or MetaCyc_GCS4_1914_MONOMER

14. L-Cysteine:tRNA(Cys) ligase (AMP-forming), EC 6.1.1.16
   H(+) + ATP + L-cysteine zwitterion + tRNA(Cys) ⇌ diphosphate(3-) + AMP + L-cysteinyl-tRNA(Cys)  (intracellular)
   Genes: Snov_0918 or MetaCyc_GCS4_928_MONOMER

15. glycine:tRNA(Gly) ligase (AMP-forming), EC 6.1.1.14
   H(+) + diphosphate(3-) + AMP + glycyl-tRNA(Gly) ⇌ glycine + ATP + tRNA(Gly)  (intracellular)
   Genes: Snov_4002 or Snov_4004 or MetaCyc_GCS4_4051_MONOMER or MetaCyc_GCS4_4053_MONOMER

16. L-Serine:tRNA(Ser) ligase (AMP-forming), EC 6.1.1.11
   H(+) + diphosphate(3-) + AMP + L-seryl-tRNA(Ser) ⇌ ATP + L-serine + tRNA(Ser)  (intracellular)
   Genes: Snov_1881 or MetaCyc_GCS4_1905_MONOMER

17. L-Methionine:tRNAMet ligase (AMP-forming), EC 6.1.1.10
   H(+) + diphosphate(3-) + AMP + Met-tRNA(Met) ⇌ ATP + L-methionine zwitterion + tRNA(Met)  (intracellular)
   Genes: Snov_1772 or MetaCyc_GCS4_1795_MONOMER

18. L-Valine:tRNAVal ligase (AMP-forming), EC 6.1.1.9
   H(+) + diphosphate(3-) + AMP + L-valyl-tRNA(Val) ⇌ L-valine zwitterion + ATP + tRNA(Val)  (intracellular)
   Genes: Snov_1923 or MetaCyc_GCS4_1947_MONOMER

19. L-Alanine:tRNA(Ala) ligase (AMP-forming), EC 6.1.1.7
   H(+) + diphosphate(3-) + AMP + Ala-tRNA(Ala) ⇌ ATP + L-alanine zwitterion + tRNA(Ala)  (intracellular)
   Genes: Snov_2162 or MetaCyc_GCS4_2189_MONOMER

20. L-Lysine:tRNALys ligase (AMP-forming), EC 6.1.1.6
   H(+) + ATP + L-lysinium(1+) + MNXM95609 ⇌ diphosphate(3-) + AMP + L-lysyl-tRNA(Lys)  (intracellular)
   Genes: Snov_0569 or Snov_1626 or MetaCyc_GCS4_577_MONOMER

21. L-Leucine:tRNA(Leu) ligase (AMP-forming), EC 6.1.1.4
   H(+) + diphosphate(3-) + AMP + Leu-tRNA(Leu) ⇌ L-leucine zwitterion + ATP + tRNA(Leu)  (intracellular)
   Genes: Snov_3799 or MetaCyc_GCS4_3847_MONOMER

22. L-Threonine:tRNA(Thr) ligase (AMP-forming), EC 6.1.1.3
   H(+) + diphosphate(3-) + AMP + L-threonyl-tRNA(Thr) ⇌ L-threonine zwitterion + ATP + tRNA(Thr)  (intracellular)
   Genes: Snov_2013 or MetaCyc_GCS4_2039_MONOMER

23. L-Tryptophan -tRNA(Trp) ligase (AMP-forming), EC 6.1.1.2
   H(+) + diphosphate(3-) + AMP + L-tryptophyl-tRNA(Trp) ⇌ ATP + tRNA(Trp) + L-tryptophan zwitterion  (intracellular)
   Genes: Snov_3969 or MetaCyc_GCS4_4018_MONOMER

24. L-Tyrosine:tRNA(Tyr) ligase (AMP-forming), EC 6.1.1.1
   H(+) + diphosphate(3-) + AMP + L-tyrosyl-tRNA(Tyr) ⇌ ATP + L-tyrosine zwitterion + tRNA(Tyr)  (intracellular)
   Genes: Snov_1339 or MetaCyc_GCS4_1350_MONOMER

25. L-proline:tRNA(Pro) ligase (AMP-forming), EC 6.1.1.15
   H(+) + diphosphate(3-) + AMP + L-prolyl-tRNA(Pro) ⇌ L-proline + ATP + tRNA(Pro)  (intracellular)
   Genes: Snov_1845 or MetaCyc_GCS4_1868_MONOMER

26. L-Glutamate:tRNA(Gln) ligase (AMP-forming), EC 6.1.1.24
   H(+) + ATP + tRNA(Gln) + L-glutamate ⇌ diphosphate(3-) + AMP + L-glutamyl-tRNA(Glu)  (intracellular)
   Genes: MetaCyc_GCS4_1847_MONOMER

27. 10-Formyltetrahydrofolate:L-methionyl-tRNA N-formyltransferase, EC 2.1.2.9
   (6S)-5,6,7,8-tetrahydrofolate + N-formylmethionyl-tRNA(fMet) ⇌ 10-formyltetrahydrofolate(2-) + Met-tRNA(Met)  (intracellular)
   Genes: Snov_0058

Genes: Snov_3508, MetaCyc_GCS4_3550_MONOMER, Snov_0058, Snov_0914, Snov_1824, MetaCyc_GCS4_924_MONOMER, MetaCyc_GCS4_1847_MONOMER, Snov_3882, MetaCyc_GCS4_3931_MONOMER, Snov_4457, MetaCyc_GCS4_4507_MONOMER, Snov_0314, Snov_0315, MetaCyc_GCS4_320_MONOMER, MetaCyc_GCS4_321_MONOMER, Snov_1890, MetaCyc_GCS4_1914_MONOMER, Snov_0918, MetaCyc_GCS4_928_MONOMER, Snov_4002, Snov_4004, MetaCyc_GCS4_4051_MONOMER, MetaCyc_GCS4_4053_MONOMER, Snov_1120, MetaCyc_GCS4_1131_MONOMER, Snov_1881, MetaCyc_GCS4_1905_MONOMER, Snov_1772, MetaCyc_GCS4_1795_MONOMER, Snov_1923, MetaCyc_GCS4_1947_MONOMER, Snov_2162, MetaCyc_GCS4_2189_MONOMER, Snov_0569, Snov_1626, MetaCyc_GCS4_577_MONOMER, Snov_3799, MetaCyc_GCS4_3847_MONOMER, Snov_2013, MetaCyc_GCS4_2039_MONOMER, Snov_3969, MetaCyc_GCS4_4018_MONOMER, Snov_1339, MetaCyc_GCS4_1350_MONOMER, Snov_1845, MetaCyc_GCS4_1868_MONOMER, Snov_0644, Snov_1525, Snov_1526, Snov_1530, Snov_2864, Snov_3604, MetaCyc_GCS4_1541_MONOMER, MetaCyc_GCS4_1542_MONOMER, MetaCyc_GCS4_1546_MONOMER

Subsystem: Aminoacyl-tRNA biosynthesis